# Mycolic acid biosynthesis - Citrobacter amalonaticus FDAARGOS_165
KEGG pathway caf00074
Organism: Citrobacter amalonaticus FDAARGOS_165 (Prokaryotes > Bacteria > Enterobacteria > Citrobacter)
Derived from the reference map by orthology, which does not show that the pathway is active here.
Only part of this genome's gene assignments is listed here.
Class: Metabolism > Lipid metabolism

[Reactions]
* Malonyl-CoA + Acyl-carrier protein => Malonyl-[acyl-carrier protein]. Malonyl-CoA + Acyl-carrier protein <=> CoA + Malonyl-[acyl-carrier protein] (R01626, EC 2.3.1.39). Catalysed by [acyl-carrier-protein] S-malonyltransferase: fabD (AL524_16890).
* Apo-[acyl-carrier protein] => Acyl-carrier protein. CoA + Apo-[acyl-carrier protein] <=> Adenosine 3',5'-bisphosphate + Acyl-carrier protein (R01625, EC 2.7.8.7). Catalysed by holo-[acyl-carrier protein] synthase: acpS (AL524_09305); enterobactin synthetase component D / holo-[acyl-carrier protein] synthase: AL524_19725.
